A KEGG organism pathway
Organism: Chlamydia muridarum Nigg3 clone G28.38.1 (Prokaryotes > Bacteria > Chlamydiota > Chlamydia)
Genes are placed on KEGG's reference pathway by orthology. The organism may not use every step.

[Genes]
* NC81_00660: transcription-repair coupling factor [K03723; EC 5.6.2.4]
* NC81_03090: excinuclease ABC subunit A [K03701]
* NC81_04435: excinuclease ABC subunit B [K03702]
* NC81_00890: excinuclease ABC subunit C [K03703]
* NC81_04555: ATP-dependent DNA helicase [K03657; EC 5.6.2.4]
* NC81_02105: NAD-dependent DNA ligase LigA [K01972; EC 6.5.1.2]

The pathway described above: Nucleotide excision repair - Chlamydia muridarum Nigg3 clone G28.38.1
KEGG pathway cmg03420
Class: Genetic Information Processing > Replication and repair
